Path2Models BMID000000142613: Biosynthesis of unsaturated fatty acids
Organism: Bacillus subtilis subsp. subtilis str. BAB-1
6 reactions and 13 genes.
The model assigns no subsystems; reactions are grouped by the KEGG pathway of their KEGG reaction, so a group may be only a fragment of its pathway. Arrows are two-way because the pipeline did not curate directions.

- H(+) + NADH(2-) + (2E)-Octadecenoyl-[acp] ⇌ Octadecanoyl-[acyl-carrier protein] + NAD(+) in the intracellular. R07765 (EC 1.3.1.93), encoded by I653_05955. KEGG R07765.
- H2O + (2E)-Octadecenoyl-[acp] ⇌ 3-Hydroxyoctadecanoyl-[acp] in the intracellular. R07764 (EC 4.2.1.134), encoded by I653_02055 or I653_17765. KEGG R07764.
- H(+) + 3-Oxostearoyl-[acp] + NADPH ⇌ 3-Hydroxyoctadecanoyl-[acp] + NADP(+) in the intracellular. R07763 (EC 1.1.1.100), encoded by I653_08180 or I653_08660 or I653_09620 or I653_14070 or I653_15900 or I653_16270 or I653_18485. KEGG R07763.
- H(+) + 3-oxooctadecanoyl-CoA(4-) + NADPH ⇌ 3-hydroxyoctadecanoyl-CoA(4-) + NADP(+) in the intracellular. R07759 (EC 1.1.1.-, 1.1.1.211, 1.1.1.330), encoded by I653_08180 or I653_08660 or I653_09620 or I653_14070 or I653_15900 or I653_16270 or I653_18485. KEGG R07759.
- CO(2) + 3-Oxostearoyl-[acp] + holo-[acyl-carrier protein] ⇌ carboxyacetyl-[acyl-carrier protein] + palmitoyl-[acyl-carrier protein] in the intracellular. R07762 (EC 2.3.1.179, 2.3.1.199, 2.3.1.41), encoded by I653_05755 or I653_20080. KEGG R07762.
- H2O + palmitoyl-CoA ⇌ H(+) + palmitate + CoA in the intracellular. Palmitoyl-CoA hydrolase (EC 3.1.2.2, 3.1.2.22), encoded by I653_13630. KEGG R01274.

Genes: I653_05955, I653_02055, I653_17765, I653_05755, I653_20080, I653_08180, I653_08660, I653_09620, I653_14070, I653_15900, I653_16270, I653_18485, I653_13630